Valine, leucine and isoleucine degradation in Fibrobacter succinogenes subsp. succinogenes S85
Subsystem of KBase model GCF_000146505.1, a genome-scale metabolic model of Fibrobacter succinogenes subsp. succinogenes S85. It holds 3 reactions and 1 gene.
The model file names no subsystems; reactions are grouped by the subsystem or pathway that their identifiers have in BiGG, VMH, KEGG or MetaCyc, so a group may be only a fragment of its pathway.

- 2-Oxoglutarate + L-Isoleucine <-> L-Glutamate + 3MOP in the cytosol. L-Isoleucine:2-oxoglutarate aminotransferase (EC 2.6.1.42), encoded by FSU_RS05135.
- 2-Oxoglutarate + L-Valine <-> L-Glutamate + 3-Methyl-2-oxobutanoate in the cytosol. L-Valine:2-oxoglutarate aminotransferase (EC 2.6.1.42, 2.6.1.6), encoded by FSU_RS05135.
- 2-Oxoglutarate + L-Leucine <-> L-Glutamate + 4MOP in the cytosol. L-Leucine:2-oxoglutarate aminotransferase (EC 2.6.1.42, 2.6.1.6, 2.6.1.67), encoded by FSU_RS05135.